# 2-Oxocarboxylic acid metabolism - Helicobacter pylori HUP-B14
KEGG pathway hcn01210
Organism: Helicobacter pylori HUP-B14 (Prokaryotes > Bacteria > Campylobacterota > Helicobacter)
Projected from a reference pathway through KEGG orthologs, so not all of it need apply to this organism.
Class: Pathway map

2-Oxocarboxylic acids, also called 2-oxo acids and alpha-keto acids, are the most elementary set of metabolites that includes pyruvate (2-oxopropanoate), 2-oxobutanoate, oxaloacetate (2-oxosuccinate) and 2-oxoglutarate. This diagram illustrates the architecture of chain extension and modification reaction modules for 2-oxocarboxylic acids. The chain extension module RM001 is a tricarboxylic pathway where acetyl-CoA derived carbon is used to extend the chain length by one. The chain modification modules RM002 (including RM032) and RM033, together with a reductive amination step (RC00006 or RC00036), generate basic and branched-chain amino acids, respectively. The modification module RM030 is used in the biosynthesis of glucosinolates, a class of plant secondary metabolites, for conversion to oxime followed by addition of thio-glucose moiety. Furthermore, the chain extension from 2-oxoadipate to 2-oxosuberate is followed by coenzyme B biosynthesis in methonogenic archaea.

## Citrate cycle, first carbon oxidation, oxaloacetate => 2-oxoglutarate (module M00010, complete in this genome)
Step 1: Oxaloacetate + Acetyl-CoA => Citrate. Citrate + CoA <=> Acetyl-CoA + H2O + Oxaloacetate (R00351, EC 2.3.3.1). Catalysed by citrate synthase: gltA (HPB14_00125).
Step 2: Citrate => Isocitrate. Citrate <=> cis-Aconitate + H2O (R01325, EC 4.2.1.3). Catalysed by aconitate hydratase 2 / 2-methylisocitrate dehydratase: HPB14_02770. Then: Isocitrate <=> cis-Aconitate + H2O (R01900, EC 4.2.1.3). Catalysed by aconitate hydratase 2 / 2-methylisocitrate dehydratase: HPB14_02770. Alternatively: Citrate <=> Isocitrate (R01324, EC 4.2.1.3). Catalysed by aconitate hydratase 2 / 2-methylisocitrate dehydratase: HPB14_02770.
Step 3: Isocitrate => 2-Oxoglutarate. Isocitrate + NADP+ <=> Oxalosuccinate + NADPH + H+ (R01899, EC 1.1.1.42). Catalysed by isocitrate dehydrogenase: HPB14_00130. Then: Oxalosuccinate <=> 2-Oxoglutarate + CO2 (R00268, EC 1.1.1.42). Catalysed by isocitrate dehydrogenase: HPB14_00130. Alternatively: Isocitrate + NADP+ <=> 2-Oxoglutarate + CO2 + NADPH + H+ (R00267, EC 1.1.1.42). Catalysed by isocitrate dehydrogenase: HPB14_00130.

## Valine/isoleucine biosynthesis, pyruvate => valine / 2-oxobutanoate => isoleucine (module M00019, partly present)
Step 1: Pyruvate => (S)-2-Acetolactate. Reaction R00226. No gene is listed for this step.
Step 2: (S)-2-Acetolactate <=> 3-Hydroxy-3-methyl-2-oxobutanoic acid (R05071, EC 1.1.1.86). Catalysed by ketol-acid reductoisomerase: HPB14_01625.
Step 3: 3-Hydroxy-3-methyl-2-oxobutanoic acid => (R)-2,3-Dihydroxy-3-methylbutanoate. (R)-2,3-Dihydroxy-3-methylbutanoate + NADP+ <=> 3-Hydroxy-3-methyl-2-oxobutanoic acid + NADPH + H+ (R04440, EC 1.1.1.86). Catalysed by ketol-acid reductoisomerase: HPB14_01625.
  Alternative to steps 2-3: (S)-2-Acetolactate => (R)-2,3-Dihydroxy-3-methylbutanoate. (R)-2,3-Dihydroxy-3-methylbutanoate + NADP+ <=> (S)-2-Acetolactate + NADPH + H+ (R04439, EC 1.1.1.86). Catalysed by ketol-acid reductoisomerase: HPB14_01625.
Step 4: (R)-2,3-Dihydroxy-3-methylbutanoate => 3-Methyl-2-oxobutanoic acid. Reaction R04441. No gene is listed for this step.
Step 5: 3-Methyl-2-oxobutanoic acid <=> L-Valine. L-Valine + 2-Oxoglutarate <=> 3-Methyl-2-oxobutanoic acid + L-Glutamate (R01214, EC 2.6.1.42). Catalysed by branched-chain amino acid aminotransferase: HPB14_07050.
Step 6: New starting compound: 2-Oxobutanoate => (S)-2-Aceto-2-hydroxybutanoate. Reaction R08648. No gene is listed for this step.
Step 7: (S)-2-Aceto-2-hydroxybutanoate <=> (R)-3-Hydroxy-3-methyl-2-oxopentanoate (R05069, EC 1.1.1.86). Catalysed by ketol-acid reductoisomerase: HPB14_01625.
Step 8: (R)-3-Hydroxy-3-methyl-2-oxopentanoate => (R)-2,3-Dihydroxy-3-methylpentanoate. (R)-2,3-Dihydroxy-3-methylpentanoate + NADP+ <=> (R)-3-Hydroxy-3-methyl-2-oxopentanoate + NADPH + H+ (R05068, EC 1.1.1.86). Catalysed by ketol-acid reductoisomerase: HPB14_01625.
Step 9: (R)-2,3-Dihydroxy-3-methylpentanoate => (S)-3-Methyl-2-oxopentanoic acid. Reaction R05070. No gene is listed for this step.
Step 10: (S)-3-Methyl-2-oxopentanoic acid <=> L-Isoleucine. L-Isoleucine + 2-Oxoglutarate <=> (S)-3-Methyl-2-oxopentanoic acid + L-Glutamate (R02199, EC 2.6.1.42). Catalysed by branched-chain amino acid aminotransferase: HPB14_07050.

## Further reactions
  L-Aspartate => 4-Phospho-L-aspartate. ATP + L-Aspartate <=> ADP + 4-Phospho-L-aspartate (R00480, EC 2.7.2.4). Catalysed by aspartate kinase: HPB14_05830.
  4-Phospho-L-aspartate => L-Aspartate 4-semialdehyde. L-Aspartate 4-semialdehyde + Orthophosphate + NADP+ <=> 4-Phospho-L-aspartate + NADPH + H+ (R02291, EC 1.2.1.11). Catalysed by aspartate-semialdehyde dehydrogenase: HPB14_05630.
  Links 2-Oxoglutarate + L-Phenylalanine and L-Glutamate + Phenylpyruvate. L-Phenylalanine + 2-Oxoglutarate <=> Phenylpyruvate + L-Glutamate (R00694, EC 2.6.1.1). Catalysed by aspartate aminotransferase: HPB14_03325.
  Links 2-Oxoglutarate + L-Tyrosine and L-Glutamate + 3-(4-Hydroxyphenyl)pyruvate. L-Tyrosine + 2-Oxoglutarate <=> 3-(4-Hydroxyphenyl)pyruvate + L-Glutamate (R00734, EC 2.6.1.1). Catalysed by aspartate aminotransferase: HPB14_03325.
  2-Oxoglutarate => Succinyl-CoA. 2 Reduced ferredoxin + Succinyl-CoA + CO2 + 2 H+ <=> 2 Oxidized ferredoxin + 2-Oxoglutarate + CoA (R01197, EC 1.2.7.11, 1.2.7.3). Catalysed by 2-oxoglutarate/2-oxoacid ferredoxin oxidoreductase subunit alpha: oorA (HPB14_03740); 2-oxoglutarate/2-oxoacid ferredoxin oxidoreductase subunit beta: oorB (HPB14_03735); 2-oxoglutarate ferredoxin oxidoreductase subunit delta: oorD (HPB14_03745); 2-oxoglutarate ferredoxin oxidoreductase subunit gamma: oorC (HPB14_03730).
  Pyruvate => Acetyl-CoA. 2 Reduced ferredoxin + Acetyl-CoA + CO2 + 2 H+ <=> 2 Oxidized ferredoxin + Pyruvate + CoA (R01196, EC 1.2.7.1, 1.2.7.11). Catalysed by pyruvate ferredoxin oxidoreductase delta subunit: porD (HPB14_05190); 2-oxoglutarate/2-oxoacid ferredoxin oxidoreductase subunit alpha: oorA; 2-oxoglutarate/2-oxoacid ferredoxin oxidoreductase subunit beta: oorB.
  Pyruvate => Acetyl-CoA. Pyruvate + CoA + Oxidized flavodoxin <=> Acetyl-CoA + CO2 + Reduced flavodoxin (R10866, EC 1.2.8.1). Catalysed by pyruvate synthase (flavodoxin) subunit A: porA (HPB14_05195); pyruvate synthase (flavodoxin) subunit B: HPB14_05200; pyruvate synthase (flavodoxin) subunit C: HPB14_05185; pyruvate synthase (flavodoxin) subunit D: porD.
  2-Oxobutanoate => Propanoyl-CoA. 2 Oxidized ferredoxin + 2-Oxobutanoate + CoA <=> 2 Reduced ferredoxin + Propanoyl-CoA + CO2 + 2 H+ (R01199, EC 1.2.7.1). Catalysed by pyruvate ferredoxin oxidoreductase delta subunit: porD.
  2-Oxobutanoate <=> (S)-2-Aminobutanoate. (S)-2-Aminobutanoate + 2-Oxoglutarate <=> 2-Oxobutanoate + L-Glutamate (R10991, EC 2.6.1.42). Catalysed by branched-chain amino acid aminotransferase: HPB14_07050.
  Oxaloacetate <=> L-Aspartate. L-Aspartate + 2-Oxoglutarate <=> Oxaloacetate + L-Glutamate (R00355, EC 2.6.1.1). Catalysed by aspartate aminotransferase: HPB14_03325.
  4-Methyl-2-oxopentanoate <=> L-Leucine. L-Leucine + 2-Oxoglutarate <=> 4-Methyl-2-oxopentanoate + L-Glutamate (R01090, EC 2.6.1.42). Catalysed by branched-chain amino acid aminotransferase: HPB14_07050.
  Links 2-Oxo-5-methylthiopentanoic acid and Homomethionine. 2-Oxo-5-methylthiopentanoic acid + L-Amino acid <=> Homomethionine + 2-Oxo acid (R08622, EC 2.6.1.-). Catalysed by branched-chain amino acid aminotransferase: HPB14_07050.
  Links 2-Oxo-6-methylthiohexanoic acid and Dihomomethionine. 2-Oxo-6-methylthiohexanoic acid + L-Amino acid <=> Dihomomethionine + 2-Oxo acid (R08626, EC 2.6.1.-). Catalysed by branched-chain amino acid aminotransferase: HPB14_07050.

## Modules complete in this genome
  Citrate cycle, first carbon oxidation, oxaloacetate => 2-oxoglutarate (M00010)
  Pyruvate oxidation, pyruvate => acetyl-CoA (M00307)
